AGORA2 Streptococcus mutans 11SSST2: Plant polysaccharide degradation
Organism: Streptococcus mutans 11SSST2
11 reactions and 5 genes.

- Apigenin 7-O-beta-D-glucoside + UDP-apiose <=> Apigenin 7-O-[beta-D-apiosyl-(1->2)-beta-D-glucoside] + H+ + UDP in the cytosol. UDP-apiose:apigenin 7-O-beta-D-glucoside 2-O-beta-D-apiofuranosyltransferase, encoded by SMU33_RS00430.
- Digalacturonate + H2O <=> 2 D-Galacturonate in the cytosol. Digalacturonate hydrolase, encoded by SMU33_RS02390.
- 29 H2O + Chicory inulin => 29 D-Fructose + D-glucose in the cytosol. Inulin degradation by beta-2->1-fructanase, no gene assigned.
- 2 H2O + Kestose (2 fru, 1 glc inulin-type fructo-oligosaccharide) => 2 D-Fructose + D-glucose in the extracellular space. Beta-2-1 fructan degradation, extracellular (EC 3.2.1.65), no gene assigned.
- 4 H2O + Kestopentaose (4 fru, 1 glc inulin-type fructo-oligosaccharide) => 4 D-Fructose + D-glucose in the extracellular space. Beta-2-1 fructan degradation, extracellular (EC 3.2.1.65), no gene assigned.
- 3 H2O + Kestotetraose (3 fru, 1 glc inulin-type fructo-oligosaccharide) => 3 D-Fructose + D-glucose in the extracellular space. Beta-2-1 fructan degradation, extracellular (EC 3.2.1.65), no gene assigned.
- H2O + Stachyose <=> D-Galactose + Raffinose in the cytosol. a-galactosidase (stachyose) (EC 3.2.1.22), encoded by SMU33_RS00565 or WP_002275444.1. MetaNetX MNXR35877.
- H2O + Raffinose => D-Galactose + Sucrose in the cytosol. Raffinose galactohydrolase (EC 3.2.1.22), encoded by WP_002275444.1 or SMU33_RS00565. MetaNetX MNXR32322.
- H2O + Sucrose => D-Fructose + D-glucose in the cytosol. sucrose hydrolyzing enzyme (EC 3.2.1.26), no gene assigned. MetaNetX MNXR93687.
- H2O + Raffinose => D-Fructose + Melibiose in the cytosol. raffinose hydrolyzing enzyme (EC 3.2.1.26), encoded by SMU33_RS06240. MetaNetX MNXR84097.
- H2O + Melibiose => D-Galactose + D-glucose in the cytosol. a-galactosidase (melibiose) (EC 3.2.1.22), encoded by SMU33_RS00565 or WP_002275444.1. MetaNetX MNXR93706.

Genes: SMU33_RS00430, SMU33_RS02390, SMU33_RS00565, WP_002275444.1, SMU33_RS06240